One subsystem of EMBL GEMs Clostridium lentocellum DSM 5427, a genome-scale metabolic model of Clostridium lentocellum DSM 5427: 11 reactions and 1 gene.
The model file names no subsystems; reactions are grouped by the subsystem or pathway that their identifiers have in BiGG, VMH, KEGG or MetaCyc, so a group may be only a fragment of its pathway.

reaction | equation | compartment | EC | gene rule | PMID
1,4-alpha-D-glucan transport via diffusion (extracellular to periplasm) irreversible | 1,4-alpha-D-glucan [extracellular space] => 1,4-alpha-D-glucan [periplasm] | several | 2.4.1.161 | - | -
4-hydroxybenzaldehyde transport via diffusion (extracellular to periplasm) | 4-Hydroxybenzaldehyde [extracellular space] <=> 4-Hydroxybenzaldehyde [periplasm] | several | - | WP_013657448.1 | -
4-Hydroxybenzoate transport (extracellular) | 4-Hydroxybenzoate [extracellular space] <=> 4-Hydroxybenzoate [periplasm] | several | - | WP_013657448.1 | -
Benzaldehyde transport via diffusion (Extra-organism to periplasm) | Benzaldehyde [periplasm] <=> Benzaldehyde [extracellular space] | several | - | WP_013657448.1 | -
Cromate transport via diffusion (extracellular to periplasm) | Chromate [extracellular space] <=> Chromate [periplasm] | several | - | WP_013657448.1 | -
Fe-enterobactin transport via ton system (extracellular) | Fe-enterobactin [extracellular space] + H+ [periplasm] => H+ [cytosol] + Fe-enterobactin [periplasm] | several | - | - | -
Guanine transport via diffusion (extracellular to periplasm) | Guanine [extracellular space] <=> Guanine [periplasm] | several | - | WP_013657448.1 | -
4-hydroxyphenylacetate transport via diffusion (extracellular to periplasm) | 4-Hydroxyphenylacetate [extracellular space] <=> 4-Hydroxyphenylacetate [periplasm] | several | - | - | -
Protoheme transport irreversible out via diffusion (periplasm to extracellular) | Protoheme [periplasm] => Protoheme [extracellular space] | several | - | - | -
Salmochelin S4 Fe III transport via ton system extracellular | H+ [periplasm] + Salmochelin-S4-Fe-III [extracellular space] => H+ [cytosol] + Salmochelin-S4-Fe-III [periplasm] | several | - | - | -
Toluene  outer membrane porin transport | Toluene [extracellular space] <=> Toluene [periplasm] | several | - | WP_013657448.1 | -

Subsystem: Transport, Outer Membrane